NAD Metabolism in an organism or community that the file does not name
Subsystem of SRR9206146.asm1 (Gibbons-Lab/2021_microbiome_course_data), a genome-scale metabolic model of an organism or community that the file does not name. It holds 5 reactions and 3 genes.
The model file names no subsystems; reactions are grouped by the subsystem or pathway that their identifiers have in BiGG, VMH, KEGG or MetaCyc, so a group may be only a fragment of its pathway.

1. Nicotinate-mononucleotide adenylyltransferase, EC 6.3.5.1
   ATP + Deamino-NAD+ + L-Glutamine + H2O => AMP + L-Glutamate + H+ + Nicotinamide adenine dinucleotide + Diphosphate  (cytosol)
   Genes: k141_78_1

2. Nicotinamide ribonucleotide phosphohydrolase, EC 3.1.3.-, 3.1.3.5
   H2O + NMN => Phosphate + N Ribosylnicotinamide  (cytosol)
   Genes: k141_517_49

3. Purine nucleoside phosphorylase, EC 2.4.2.1
   Phosphate + N Ribosylnicotinamide <=> H+ + Nicotinamide + Alpha-D-Ribose 1-phosphate  (cytosol)
   Genes: k141_419_5

4. Nucleotide phosphatase, EC 2.4.2.1
   H+ + Nicotinate + Alpha-D-Ribose 1-phosphate => Nicotinate D-ribonucleoside + Phosphate  (cytosol)
   Genes: k141_419_5

5. 5'-nucleotidase, EC 3.1.3.-, 3.1.3.5
   H2O + Nicotinate D-ribonucleotide => Nicotinate D-ribonucleoside + Phosphate  (cytosol)
   Genes: k141_517_49